One subsystem of Model Exported from COBRA Toolbox (sybirg/S12_gem), a genome-scale metabolic model of an organism or community that the file does not name: 4 reactions and 5 genes.

1. GTP cyclohydrolase II
   GTP + 3 H2O -> 2,5-diamino-6-(5-phospho-D-ribosylamino)pyrimidin-4(3H)-one + formate + diphosphate + 2 H+  (unknownCompartment1)
   Genes: RPPX_RS06590 or RPPX_RS06620 or RPPX_RS25650

2. diaminohydroxyphosphoribosylaminopyrimidine deaminase
   2,5-diamino-6-(5-phospho-D-ribosylamino)pyrimidin-4(3H)-one + H+ + H2O -> ammonium + 5-amino-6-(5-phospho-D-ribosylamino)uracil  (unknownCompartment1)
   Genes: RPPX_RS06630

3. 5-amino-6-(5-phosphoribosylamino)uracil reductase
   5-amino-6-(5-phospho-D-ribosylamino)uracil + NADPH + H+ -> 5-amino-6-(5-phospho-D-ribitylamino)uracil + NADP+  (unknownCompartment1)
   Genes: RPPX_RS06630

4. 5-amino-6-(5-phospho-D-ribitylamino)uracil phosphatase
   5-amino-6-(5-phospho-D-ribitylamino)uracil + H2O -> 5-amino-6-(D-ribitylamino)uracil + phosphate  (unknownCompartment1)
   Genes: RPPX_RS10330

Subsystem: toxoflavin biosynthesis